One subsystem of Path2Models BMID000000140423, a genome-scale metabolic model of Pseudomonas putida (strain GB-1): 10 reactions and 17 genes.
The model assigns no subsystems; reactions are grouped by the KEGG pathway of their KEGG reaction, so a group may be only a fragment of its pathway. Arrows are two-way because the pipeline did not curate directions.

reaction | equation | compartment | EC | gene rule | PMID
5,10-Methylenetetrahydrofolate:glycine hydroxymethyltransferase | (6R)-5,10-methylenetetrahydrofolate + H2O + glycine <-> L-serine + (6S)-5,6,7,8-tetrahydrofolate | intracellular | 2.1.2.1 | PputGB1_0345 or PputGB1_0703 or PputGB1_0991 or PputGB1_5254 or MetaCyc_GIXB_356_MONOMER or MetaCyc_GIXB_731_MONOMER or MetaCyc_GIXB_3150_MONOMER | -
(5-Glutamyl)-peptide:amino-acid 5-glutamyltransferase | H2O + gamma-Glutamyl-beta-cyanoalanine <-> H(+) + 3-cyano-L-alaninate + L-glutamate | intracellular | 2.3.2.2 | PputGB1_2389 or PputGB1_4654 | -
gamma-Glutamyl-beta-aminopropiononitrile amidohydrolase | H2O + gamma-glutamyl-beta-aminopropiononitrile <-> β-aminopropionitrile + L-glutamate | intracellular | 2.3.2.2 | PputGB1_2389 or PputGB1_4654 | -
RXN-5341.c | H2O + linamarin <-> beta-D-glucose + 2-hydroxy-2-methylpropanenitrile | intracellular | 3.2.1.21 | PputGB1_4408 | -
RXN-9674.c | beta-D-glucose + (2R)-2-hydroxy-2-methylbutanenitrile <-> lotaustralin + H2O | intracellular | 3.2.1.21 | PputGB1_4408 | -
RXN-9588.c | H2O + dhurrin <-> beta-D-glucose + (S)-4-hydroxymandelonitrile | intracellular | 3.2.1.-, 3.2.1.21 | PputGB1_4408 | -
amygdalin beta-glucosidase | H2O + (R)-amygdalin <-> (R)-prunasin + D-glucopyranose | intracellular | 3.2.1.117, 3.2.1.21 | PputGB1_4408 | -
(R)-Prunasin beta-D-glucohydrolase | H2O + (R)-prunasin <-> mandelonitrile + D-glucopyranose | intracellular | 3.2.1.118, 3.2.1.21 | PputGB1_4408 | -
L-Asparagine amidohydrolase | NH4(+) + L-aspartate(1-) <-> L-asparagine zwitterion + H2O | intracellular | 3.5.1.1, 3.5.1.38, 3.5.5.4 | PputGB1_0538 or PputGB1_4252 or PputGB1_3493 or PputGB1_1342 or MetaCyc_GIXB_4326_MONOMER or MetaCyc_GIXB_555_MONOMER | -
L-aspartate:ammonia ligase (AMP-forming) | H(+) + diphosphate(3-) + AMP + L-asparagine zwitterion <-> NH4(+) + ATP + L-aspartate(1-) | intracellular | 6.3.1.1, 6.3.5.4 | PputGB1_0538 or PputGB1_1342 or PputGB1_3493 or PputGB1_4252 or MetaCyc_GIXB_1377_MONOMER | -

Genes: PputGB1_0538, PputGB1_4252, PputGB1_3493, PputGB1_1342, MetaCyc_GIXB_4326_MONOMER, MetaCyc_GIXB_555_MONOMER, PputGB1_0345, PputGB1_0703, PputGB1_0991, PputGB1_5254, MetaCyc_GIXB_356_MONOMER, MetaCyc_GIXB_731_MONOMER, MetaCyc_GIXB_3150_MONOMER, PputGB1_2389, PputGB1_4654, PputGB1_4408, MetaCyc_GIXB_1377_MONOMER

Subsystem: Cyanoamino acid metabolism